Phenylalanine metabolism in Bacillus amyloliquefaciens TA208
Subsystem of AGORA2 Bacillus amyloliquefaciens TA208, a genome-scale metabolic model of Bacillus amyloliquefaciens TA208, version 2.01. It holds 11 reactions and 12 genes.

- D-Erythrose 4-phosphate + H2O + Phosphoenolpyruvate → 2-Dehydro-3-deoxy-D-arabino-heptonate 7-phosphate + phosphate in the cytosol. 3-deoxy-D-arabino-heptulosonate 7-phosphate synthetase (EC 4.1.2.15), encoded by BAMTA208_RS14060 and unknown genes.
- 2-Dehydro-3-deoxy-D-arabino-heptonate 7-phosphate → 3-Dehydroquinate + phosphate in the cytosol. 3-dehydroquinate synthase (EC 4.2.3.4), encoded by BAMTA208_RS05610.
- 3-Dehydroquinate → 3-Dehydroshikimate + H2O in the cytosol. 3-dehydroquinate dehydratase, irreversible (EC 4.2.1.10), encoded by BAMTA208_RS03630.
- 3-Dehydroshikimate + H+ + NADPH ⇌ NADP+ + Shikimate in the cytosol. shikimate dehydrogenase (EC 1.1.1.25), encoded by BAMTA208_RS12665 or BAMTA208_RS03625.
- ATP + Shikimate → ADP + H+ + Shikimate 5-phosphate in the cytosol. shikimate kinase (EC 2.7.1.71), encoded by BAMTA208_RS01520.
- Phosphoenolpyruvate + Shikimate 5-phosphate ⇌ 5-O-(1-Carboxyvinyl)-3-phosphoshikimate + phosphate in the cytosol. 3-phosphoshikimate 1-carboxyvinyltransferase (EC 2.5.1.19), encoded by BAMTA208_RS05660.
- 5-O-(1-Carboxyvinyl)-3-phosphoshikimate → chorismate + phosphate in the cytosol. chorismate synthase (EC 4.2.3.5), encoded by BAMTA208_RS05605.
- chorismate → Prephenate in the cytosol. chorismate mutase (EC 5.4.99.5), encoded by BAMTA208_RS05615.
- L-Arogenate + Oxaloacetate ⇌ L-aspartate + Prephenate in the cytosol. L-arogenate:2-oxoglutarate aminotransferase (EC 2.6.1.57), encoded by BAMTA208_RS04540 or BAMTA208_RS05650.
- H+ + Prephenate → CO2 + H2O + keto-phenylpyruvate in the cytosol. prephenate dehydratase (EC 4.2.1.51), encoded by BAMTA208_RS13150.
- 2-Oxoglutarate + L-phenylalanine ⇌ L-glutamate + keto-phenylpyruvate in the cytosol. Phenylalanine Transaminase (EC 2.6.1.1, 2.6.1.42, 2.6.1.5, 2.6.1.57, 2.6.1.58, 2.6.1.9), encoded by BAMTA208_RS04540 or (BAMTA208_RS05650 and BAMTA208_RS05650).